Mergem of  translated to metanetx (mergem v1.1.0) (natJimenez/eukaryo_methods): L-histidine degradation VI
Organism: an organism or community that the file does not name
3 reactions and 4 genes.

1. histidase (MNXR191119)
   L-histidine => ammonium + urocanate  (cytosol)
   Genes: gp_EGW__ZERO____EIGHT____THREE____EIGHT____TWO______FOUR____SIX______ONE__

2. urocanase (MNXR105150)
   urocanate + H2O => 4-imidazolone-5-propanoate  (cytosol)
   Genes: gp_EGV__NINE____SEVEN____SIX____NINE____EIGHT______FOUR____SIX______ONE__

3. imidazole propionase (MNXR100896)
   4-imidazolone-5-propanoate + H2O => N-formimino-L-glutamate  (cytosol)
   Genes: gp_EGW__ZERO____EIGHT____THREE____EIGHT____FOUR______FOUR____SIX______ONE__ or gp_EGW__ZERO____EIGHT____THREE____EIGHT____THREE______FOUR____SIX______ONE__

Genes: gp_EGW__ZERO____EIGHT____THREE____EIGHT____TWO______FOUR____SIX______ONE__, gp_EGW__ZERO____EIGHT____THREE____EIGHT____FOUR______FOUR____SIX______ONE__, gp_EGW__ZERO____EIGHT____THREE____EIGHT____THREE______FOUR____SIX______ONE__, gp_EGV__NINE____SEVEN____SIX____NINE____EIGHT______FOUR____SIX______ONE__